A KEGG organism pathway
Organism: Methanoculleus bourgensis MS2 (Prokaryotes > Archaea > Methanobacteriota > Methanoculleus)
Genes are placed on KEGG's reference pathway by orthology. The organism may not use every step.

Reactions
- Phenylacetic acid => Phenylacetyl-CoA. ATP + Phenylacetic acid + CoA <=> AMP + Diphosphate + Phenylacetyl-CoA (R02539, EC 6.2.1.30). Catalysed by phenylacetate-CoA ligase: paaK (BN140_1131), paaK2 (BN140_1132).
- Phenylacetyl-CoA => Phenylacetic acid. Phenylacetyl-CoA + H2O <=> Phenylacetic acid + CoA (R09840, EC 3.1.2.-). Catalysed by acyl-CoA thioesterase: paaI3 (BN140_2216).
- Phenylpyruvate <=> L-Phenylalanine. L-Phenylalanine + 2-Oxoglutarate <=> Phenylpyruvate + L-Glutamate (R00694, EC 2.6.1.1, 2.6.1.9). Catalysed by aspartate aminotransferase: BN140_1176, BN140_1492; histidinol-phosphate aminotransferase: hisC1 (BN140_0483).

The pathway described above: Phenylalanine metabolism - Methanoculleus bourgensis MS2
KEGG pathway mbg00360
Class: Metabolism > Amino acid metabolism
